Cardiolipin Biosynthesis CL(a-13:0/i-21:0/i-19:0/i-15:0)[rac] (SMP0580951)

Organism: Bos taurus
Category: Metabolite Pathway / Metabolic
Propagated by homology from SMP0483626

Summary
Cardiolipin (CL) is an important component of the inner mitochondrial membrane where it constitutes about 20% of the total lipid composition. It is essential for the optimal function of numerous enzymes that are involved in mitochondrial energy metabolism (Wikipedia). Cardiolipin biosynthesis occurs mainly in the mitochondria, but there also exists an alternative synthesis route for CDP-diacylglycerol that takes place in the endoplasmic reticulum. This second route may supplement this pathway. All membrane-localized enzymes are coloured dark green in the image. First, dihydroxyacetone phosphate (or glycerone phosphate) from glycolysis is used by the cytosolic enzyme glycerol-3-phosphate dehydrogenase [NAD(+)] to synthesize sn-glycerol 3-phosphate. Second, the mitochondrial outer membrane enzyme glycerol-3-phosphate acyltransferase esterifies an acyl-group to the sn-1 position of sn-glycerol 3-phosphate to form 1-acyl-sn-glycerol 3-phosphate (lysophosphatidic acid or LPA). Third, the enzyme 1-acyl-sn-glycerol-3-phosphate acyltransferase converts LPA into phosphatidic acid (PA or 1,2-diacyl-sn-glycerol 3-phosphate) by esterifying an acyl-group to the sn-2 position of the glycerol backbone. PA is then transferred to the inner mitochondrial membrane to continue cardiolipin synthesis. Fourth, magnesium-dependent phosphatidate cytidylyltransferase catalyzes the conversion of PA into CDP-diacylglycerol. Fifth, CDP-diacylglycerol--glycerol-3-phosphate 3-phosphatidyltransferase synthesizes phosphatidylglycerophosphate (PGP). Sixth, phosphatidylglycerophosphatase and protein-tyrosine phosphatase dephosphorylates PGP to form phosphatidylglycerol (PG). Last, cardiolipin synthase catalyzes the synthesis of cardiolipin by transferring a phosphatidyl group from a second CDP-diacylglycerol to PG. It requires a divalent metal cation cofactor.

Reactions among these elements
1. Dihydroxyacetone phosphate + NADH => Glycerol 3-phosphate + NAD; catalysed by Glycerol-3-phosphate dehydrogenase [NAD(+)], cytoplasmic (GPD1)
2. Anteisotridecanoyl-CoA + Glycerol 3-phosphate => Coenzyme A + LysoPA(a-13:0/0:0); catalysed by Glycerol-3-phosphate acyltransferase
3. LysoPA(a-13:0/0:0) + Isoheneicosanoyl-CoA => PA(a-13:0/i-21:0) + Coenzyme A; catalysed by 1-Acyl-sn-glycerol-3-phosphate acyltransferase epsilon
4. Cytidine triphosphate + PA(a-13:0/i-21:0) => Pyrophosphate + CDP-DG(a-13:0/i-21:0); catalysed by Phosphatidate cytidylyltransferase 2
5. CDP-DG(a-13:0/i-21:0) + Glycerol 3-phosphate => PGP(a-13:0/i-21:0) + Cytidine monophosphate; catalysed by CDP-diacylglycerol--glycerol-3-phosphate 3-phosphatidyltransferase, mitochondrial

Proteins
Glycerol-3-phosphate dehydrogenase [NAD(+)], cytoplasmic (GPD1, Q5EA88); Glycerol-3-phosphate dehydrogenase [NAD(+)], cytoplasmic (GPD1, Q2HJE6); Phosphatidate cytidylyltransferase 2 (CDS2, A0JNC1); CDP-diacylglycerol--glycerol-3-phosphate 3-phosphatidyltransferase, mitochondrial (PGS1, Q2KJ28); Glycerol-3-phosphate acyltransferase; 1-Acyl-sn-glycerol-3-phosphate acyltransferase epsilon; Phosphatidylglycerophosphatase and protein-tyrosine phosphatase 1; Cardiolipin synthase

Genes in the diagram
GPAM, AGPAT4, PTPMT1, CRLS1

Metabolites
Anteisotridecanoyl-CoA; CDP-DG(a-13:0/i-21:0); CDP-DG(i-19:0/i-15:0); Coenzyme A; Cytidine monophosphate; Cytidine triphosphate; Dihydroxyacetone phosphate; Glycerol 3-phosphate; Hydrogen Ion; Isoheneicosanoyl-CoA; LysoPA(a-13:0/0:0); NAD; NADH; PA(a-13:0/i-21:0); PG(16:0/16:0); PGP(a-13:0/i-21:0); Phosphate; Pyrophosphate; Water

References
PMID 16305752, PMID 16276094, PMID 19393038